newOryzae (nachonase/corOryzae): Ubiquinone biosynthesis
Organism: an organism or community that the file does not name
5 reactions and 8 genes.

reaction | equation | compartment | EC | gene rule | PMID
4-hydroxybenzoate octaprenyltransferase | 4-hydroxybenzoate + octaprenyl diphosphate → diphosphate + 4-hydroxy-3-octaprenylbenzoate | cytosol | 2.5.1.- | OAory_01030980 | -
3-octaprenyl-4-hydroxybenzoate carboxy-lyase | 4-hydroxy-3-octaprenylbenzoate → co2 + 2-octaprenylphenol | cytosol | 4.1.1.- | OAory_01062970 or OAory_01062980 or OAory_01107700 or OAory_01107710 | -
2-octaprenyl-6-methoxyphenol hydroxylase | o2 + 6-methoxy-2-octaprenylphenol → 6-methoxy-2-octaprenyl-1,4-benzoquinone | mitochondria | 1.14.13.- | OAory_01051220 | -
Ubiquinone biosynthesis methlytransferase | 6-methoxy-2-octaprenyl-1,4-benzoquinone + s-adenosyl-l-methionine → 3-methyl-6-methoxy-2-octaprenyl-1,4-benzoquinone + s-adenosyl-l-homocysteine | mitochondria | 2.1.1.- | OAory_01110000 | -
2-octaprenyl-3-methyl-6-methoxy-1,4-benzoquinone hydroxylase | o2 + 3-methyl-6-methoxy-2-octaprenyl-1,4-benzoquinone → 3-demethylubiquinone-8 | mitochondria | 1.14.13.- | OAory_01091170 | -